One subsystem of GCA_003269275.1 (dienerlab/2026_strain_course), a genome-scale metabolic model of an organism or community that the file does not name: 28 reactions and 4 genes.

1. Adenosine 5'-monophosphate phosphohydrolase, EC 3.1.3.5
   H2O + AMP → Phosphate + Adenosine  (cytosol)
   Genes: QLTS01000009_1_124

2. Adenosine:phosphate alpha-D-ribosyltransferase, EC 2.4.2.1
   Phosphate + Adenosine ⇌ Ribose 1-phosphate + Adenine  (cytosol)
   Genes: QLTS01000001_1_92

3. Deoxyadenosine:orthophosphate ribosyltransferase, EC 2.4.2.1
   Phosphate + Deoxyadenosine ⇌ Adenine + deoxyribose-1-phosphate  (cytosol)
   Genes: QLTS01000001_1_92

4. Deoxyguanosine:orthophosphate ribosyltransferase, EC 2.4.2.1
   Phosphate + Deoxyguanosine ⇌ Guanine + deoxyribose-1-phosphate  (cytosol)
   Genes: QLTS01000001_1_92

5. guanosine:phosphate alpha-D-ribosyltransferase, EC 2.4.2.1
   Phosphate + Guanosine ⇌ Ribose 1-phosphate + Guanine  (cytosol)
   Genes: QLTS01000001_1_92

6. inosine:phosphate alpha-D-ribosyltransferase, EC 2.4.2.1
   Phosphate + Inosine ⇌ Ribose 1-phosphate + HYXN  (cytosol)
   Genes: QLTS01000001_1_92

7. Deoxyinosine:orthophosphate ribosyltransferase, EC 2.4.2.1
   Phosphate + Deoxyinosine ⇌ HYXN + deoxyribose-1-phosphate  (cytosol)
   Genes: QLTS01000001_1_92

8. deoxyuridine:orthophosphate 2-deoxy-D-ribosyltransferase, EC 2.4.2.1
   Phosphate + Deoxyuridine ⇌ Uracil + deoxyribose-1-phosphate  (cytosol)
   Genes: QLTS01000001_1_92

9. purine-nucleoside:phosphate ribosyltransferase, EC 2.4.2.1
   Phosphate + Nebularine ⇌ Ribose 1-phosphate + Purine  (cytosol)
   Genes: QLTS01000001_1_92

10. Cytidine-5'-monophosphate phosphohydrolase, EC 3.1.3.5
   H2O + CMP → Phosphate + Cytidine  (cytosol)
   Genes: QLTS01000009_1_124

11. Uridine 5'-monophosphate phosphohydrolase, EC 3.1.3.5
   H2O + UMP → Phosphate + Uridine  (cytosol)
   Genes: QLTS01000009_1_124

12. Inosine 5'-monophosphate phosphohydrolase, EC 3.1.3.5
   H2O + IMP → Phosphate + Inosine  (cytosol)
   Genes: QLTS01000009_1_124

13. IMP:NAD+ oxidoreductase, EC 1.1.1.205
   H2O + NAD + IMP ⇌ H+ + NADH + XMP  (cytosol)
   Genes: QLTS01000001_1_120 or QLTS01000001_1_607

14. Xanthosine 5'-phosphate phosphohydrolase, EC 3.1.3.5
   H2O + XMP → Phosphate + Xanthosine  (cytosol)
   Genes: QLTS01000009_1_124

15. Xanthosine:orthophosphate ribosyltransferase, EC 2.4.2.1
   Phosphate + Xanthosine → Ribose 1-phosphate + XAN  (cytosol)
   Genes: QLTS01000001_1_92

16. Guanosine 5'-monophosphate phosphohydrolase, EC 3.1.3.5
   H2O + GMP → Phosphate + Guanosine  (cytosol)
   Genes: QLTS01000009_1_124

17. Thymidylate 5'-phosphohydrolase, EC 3.1.3.5
   H2O + dTMP → Phosphate + Thymidine  (cytosol)
   Genes: QLTS01000009_1_124

18. 2'-Deoxycytidine 5'-monophosphate phosphohydrolase, EC 3.1.3.5
   H2O + dCMP → Phosphate + Deoxycytidine  (cytosol)
   Genes: QLTS01000009_1_124

19. 2'-Deoxyguanosine 5'-monophosphate phosphohydrolase, EC 3.1.3.5
   H2O + dGMP → Phosphate + Deoxyguanosine  (cytosol)
   Genes: QLTS01000009_1_124

20. 2'-Deoxyadenosine 5'-monophosphate phosphohydrolase, EC 3.1.3.5
   H2O + dAMP → Phosphate + Deoxyadenosine  (cytosol)
   Genes: QLTS01000009_1_124

21. 2'-Deoxyuridine 5'-monophosphate phosphohydrolase, EC 3.1.3.5
   H2O + dUMP → Phosphate + Deoxyuridine  (cytosol)
   Genes: QLTS01000009_1_124

22. Nicotinamide ribonucleotide phosphohydrolase, EC 3.1.3.5
   H2O + Nicotinamide ribonucleotide → Phosphate + N-Ribosylnicotinamide  (cytosol)
   Genes: QLTS01000009_1_124

23. N-Ribosylnicotinamide:orthophosphate ribosyltransferase, EC 2.4.2.1
   Phosphate + N-Ribosylnicotinamide → H+ + Ribose 1-phosphate + Nicotinamide  (cytosol)
   Genes: QLTS01000001_1_92

24. Nicotinate D-ribonucleotide phosphohydrolase, EC 3.1.3.5
   H2O + Nicotinate ribonucleotide → Phosphate + Nicotinate D-ribonucleoside  (cytosol)
   Genes: QLTS01000009_1_124

25. Nicotinate D-ribonucleoside:orthophosphate ribosyltransferase, EC 2.4.2.1
   Phosphate + Nicotinate D-ribonucleoside → H+ + Ribose 1-phosphate + Niacin  (cytosol)
   Genes: QLTS01000001_1_92

26. 5'-ribonucleotide phosphohydrolase, EC 3.1.3.5
   H2O + 5'-Ribonucleotide → Phosphate + H+ + Ribonucleoside  (cytosol)
   Genes: QLTS01000009_1_124

27. 5'-nucleotidase (dIMP), EC 3.1.3.5
   H2O + dIMP → Phosphate + Deoxyinosine  (cytosol)
   Genes: QLTS01000009_1_124

28. 6-thioinosine 5'-monophosphate:NAD+ oxidoreductase, EC 1.1.1.205
   H2O + NAD + 6-Thioinosine 5'-monophosphate ⇌ H+ + NADH + 6-Thioxanthine 5'-monophosphate  (cytosol)
   Genes: QLTS01000001_1_120 or QLTS01000001_1_607

Genes: QLTS01000009_1_124, QLTS01000001_1_120, QLTS01000001_1_607, QLTS01000001_1_92

Subsystem: inosine 5'-phosphate degradation